One subsystem of SRR9206142.asm1 (Gibbons-Lab/2021_microbiome_course_data), a genome-scale metabolic model of an organism or community that the file does not name: 3 reactions and 5 genes.
The model file names no subsystems; reactions are grouped by the subsystem or pathway that their identifiers have in BiGG, VMH, KEGG or MetaCyc, so a group may be only a fragment of its pathway.

reaction | equation | compartment | EC | gene rule | PMID
FNRR3 | Oxidized ferredoxin + Hydrogen => Reduced ferredoxin + 2 H+ | cytosol | - | k141_1694_8 or k141_889_116 | -
NADH dehydrogenase (ubiquinone-8 & 3.5 protons) | 4.5 H+ [cytosol] + NADH [cytosol] + Ubiquinone-8 [cytosol] => 3.5 H+ [extracellular space] + NAD+ [cytosol] + Ubiquinol-8 [cytosol] | several | 1.6.5.3 | k141_889_115 and k141_889_116 and k141_889_117 | -
Succinyl-coA reductase (NADPH) | H+ + NADPH + Succinyl-CoA <=> CoA + NADP+ + Succinic semialdehyde | cytosol | 1.2.1.76 | k141_1635_13 | -

Genes: k141_1694_8, k141_889_116, k141_889_115, k141_889_117, k141_1635_13

Subsystem: Oxidoreduction of electron transfer metabolites